One subsystem of Path2Models BMID000000142732, a genome-scale metabolic model of butyrate-producing bacterium SM4/1: 1 reaction and 1 gene.
The model assigns no subsystems; reactions are grouped by the KEGG pathway of their KEGG reaction, so a group may be only a fragment of its pathway. Arrows are two-way because the pipeline did not curate directions.

- H(+) + NADH(2-) + 3-oxoadipyl-CoA(5-) <-> 3-hydroxyadipyl-CoA + NAD(+) in the intracellular. (S)-3-hydroxyacyl-CoA:NAD+ oxidoreductase (EC 1.1.1.157, 1.1.1.35), encoded by CL3_07560.

Subsystem: Caprolactam degradation